Transport, extracellular in Enterococcus faecalis str C 19315 led 1b pp SCV (part 1 of 3)
Subsystem of AGORA2 Enterococcus faecalis str C 19315 led 1b pp SCV, a genome-scale metabolic model of Enterococcus faecalis str C 19315 led 1b pp SCV, version 2.01. It holds 497 reactions and 198 genes.

- 1,5-Diaminopentane [cytosol] => 1,5-Diaminopentane [extracellular space]. 1,5-Diaminopentane (cadaverine) export, no gene assigned.
- 1-hydroxy S-ibuprofen-glucuronide [extracellular space] + H+ [extracellular space] => 1-hydroxy S-ibuprofen-glucuronide [cytosol] + H+ [cytosol]. Glucuronate transport in via proton symport (in),1-hydroxy S-ibuprofen-glucuronide, no gene assigned.
- 1-hydroxy S-ibuprofen [cytosol] => 1-hydroxy S-ibuprofen [extracellular space]. beta-glucuronidase reaction product export,1-hydroxy S-ibuprofen, no gene assigned.
- 1-OH-midazolam-glucuronide [extracellular space] + H+ [extracellular space] => 1-OH-midazolam-glucuronide [cytosol] + H+ [cytosol]. Glucuronate transport in via proton symport 1-OH-midazolam-glucuronide, no gene assigned.
- 1-OH-midazolam [cytosol] => 1-OH-midazolam [extracellular space]. beta-glucuronidase reaction product export 1-OH-midazolam, no gene assigned.
- 2-hydroxy-atorvastatin-acyl-glucuronide [extracellular space] + H+ [extracellular space] => 2-hydroxy-atorvastatin-acyl-glucuronide [cytosol] + H+ [cytosol]. Glucuronate transport in via proton symport 2-hydroxy-atorvastatin-acyl-glucuronide, no gene assigned.
- 2-hydroxy-atorvastatin-acid / ortho-hydroxy-atorvastatin acid [cytosol] => 2-hydroxy-atorvastatin-acid / ortho-hydroxy-atorvastatin acid [extracellular space]. beta-glucuronidase reaction product export 2-hydroxy-atorvastatin-acid / ortho-hydroxy-atorvastatin acid, no gene assigned.
- 2-hydroxy-atorvastatin-lactone-glucuronide [extracellular space] + H+ [extracellular space] => 2-hydroxy-atorvastatin-lactone-glucuronide [cytosol] + H+ [cytosol]. Glucuronate transport in via proton symport 2-hydroxy-atorvastatin-lactone-glucuronide, no gene assigned.
- 2-hydroxy-atorvastatin-lactone / ortho-hydroxy-atorvastatin lactone [cytosol] => 2-hydroxy-atorvastatin-lactone / ortho-hydroxy-atorvastatin lactone [extracellular space]. beta-glucuronidase reaction product export 2-hydroxy-atorvastatin-lactone / ortho-hydroxy-atorvastatin lactone, no gene assigned.
- 2-hydroxy S-ibuprofen-glucuronide [extracellular space] + H+ [extracellular space] => 2-hydroxy S-ibuprofen-glucuronide [cytosol] + H+ [cytosol]. Glucuronate transport in via proton symport (in),2-hydroxy S-ibuprofen-glucuronide, no gene assigned.
- 2-hydroxy-S-ibuprofen [cytosol] => 2-hydroxy-S-ibuprofen [extracellular space]. beta-glucuronidase reaction product export,2-hydroxy-S-ibuprofen, no gene assigned.
- 2-Oxobutanoate [extracellular space] + H+ [extracellular space] <=> 2-Oxobutanoate [cytosol] + H+ [cytosol]. 2-Oxobutanoate transport via proton symport, reversible, no gene assigned.
- 2-Hydroxy Carbamazepine Glucuronide [extracellular space] + H+ [extracellular space] => 2-Hydroxy Carbamazepine Glucuronide [cytosol] + H+ [cytosol]. Glucuronate transport in via proton symport 2-Hydroxy Carbamazepine Glucuronide, no gene assigned.
- 2-Hydroxycarbamazepine [cytosol] => 2-Hydroxycarbamazepine [extracellular space]. beta-glucuronidase reaction product export 2-Hydroxycarbamazepine, no gene assigned.
- 2-Hydroxymetronidazole Glucuronide [extracellular space] + H+ [extracellular space] => 2-Hydroxymetronidazole Glucuronide [cytosol] + H+ [cytosol]. Glucuronate transport in via proton symport 2-Hydroxymetronidazole Glucuronide, no gene assigned.
- 2-Hydroxymetronidazole [cytosol] => 2-Hydroxymetronidazole [extracellular space]. beta-glucuronidase reaction product export 2-Hydroxymetronidazole, no gene assigned.
- 3-hydroxy S-ibuprofen-glucuronide [extracellular space] + H+ [extracellular space] => 3-hydroxy S-ibuprofen-glucuronide [cytosol] + H+ [cytosol]. Glucuronate transport in via proton symport (in),3-hydroxy S-ibuprofen-glucuronide, no gene assigned.
- 3-hydroxy S-ibuprofen [cytosol] => 3-hydroxy S-ibuprofen [extracellular space]. beta-glucuronidase reaction product export,3-hydroxy S-ibuprofen, no gene assigned.
- 3-methoxy-acetaminophen [cytosol] => 3-methoxy-acetaminophen [extracellular space]. beta-glucuronidase reaction product export 3-methoxy-acetaminophen, no gene assigned.
- 3-Hydroxy Carbamazepine Glucuronide [extracellular space] + H+ [extracellular space] => 3-Hydroxy Carbamazepine Glucuronide [cytosol] + H+ [cytosol]. Glucuronate transport in via proton symport 3-Hydroxy Carbamazepine Glucuronide, no gene assigned.
- 3-Hydroxycarbamazepine [cytosol] => 3-Hydroxycarbamazepine [extracellular space]. beta-glucuronidase reaction product export 3-Hydroxycarbamazepine, no gene assigned.
- 3-Hydroxydesloratadine Glucuronide [extracellular space] + H+ [extracellular space] => 3-Hydroxydesloratadine Glucuronide [cytosol] + H+ [cytosol]. Glucuronate transport in via proton symport 3-Hydroxydesloratadine Glucuronide, no gene assigned.
- 3-Hydroxydesloratadine [cytosol] => 3-Hydroxydesloratadine [extracellular space]. beta-glucuronidase reaction product export 3-Hydroxydesloratadine, no gene assigned.
- 3-Hydroxy N-Desethylamiodarone Glucuronide (3-Hydroxy_MDEA_Glc) (M15) [extracellular space] + H+ [extracellular space] => 3-Hydroxy N-Desethylamiodarone Glucuronide (3-Hydroxy_MDEA_Glc) (M15) [cytosol] + H+ [cytosol]. Glucuronate transport in via proton symport 3-Hydroxy N-Desethylamiodarone Glucuronide (3-Hydroxy_MDEA_Glc) (M15), no gene assigned.
- 3-Hydroxy N-Desethylamiodarone (3-Hydroxy_MDEA) (M8) [cytosol] => 3-Hydroxy N-Desethylamiodarone (3-Hydroxy_MDEA) (M8) [extracellular space]. beta-glucuronidase reaction product export 3-Hydroxy N-Desethylamiodarone (3-Hydroxy_MDEA) (M8), no gene assigned.
- 3-Hydroxymorphinan O-Glucuronide [extracellular space] + H+ [extracellular space] => 3-Hydroxymorphinan O-Glucuronide [cytosol] + H+ [cytosol]. Glucuronate transport in via proton symport 3-Hydroxymorphinan O-Glucuronide, no gene assigned.
- 3-Hydroxymorphinan [cytosol] => 3-Hydroxymorphinan [extracellular space]. beta-glucuronidase reaction product export 3-Hydroxymorphinan, no gene assigned.
- 4-Aminobenzoate [extracellular space] + H+ [extracellular space] => 4-Aminobenzoate [cytosol] + H+ [cytosol]. 4-aminobenzoic acid transport via proton symport, no gene assigned.
- 4-Dehydroxytempol 1-O-Glucuronide [extracellular space] + H+ [extracellular space] => 4-Dehydroxytempol 1-O-Glucuronide [cytosol] + H+ [cytosol]. Glucuronate transport in via proton symport 4-Dehydroxytempol 1-O-Glucuronide, no gene assigned.
- 4-Dehydroxytempol [cytosol] => 4-Dehydroxytempol [extracellular space]. beta-glucuronidase reaction product export 4-Dehydroxytempol, no gene assigned.
- 4-OH-midazolam-glucuronide [extracellular space] + H+ [extracellular space] => 4-OH-midazolam-glucuronide [cytosol] + H+ [cytosol]. Glucuronate transport in via proton symport 4-OH-midazolam-glucuronide, no gene assigned.
- 4-OH-midazolam [cytosol] => 4-OH-midazolam [extracellular space]. beta-glucuronidase reaction product export 4-OH-midazolam, no gene assigned.
- 4-Hydroxydiclofenac Glucuronide [extracellular space] + H+ [extracellular space] => 4-Hydroxydiclofenac Glucuronide [cytosol] + H+ [cytosol]. Glucuronate transport in via proton symport 4-Hydroxydiclofenac Glucuronide, no gene assigned.
- 4-Hydroxydiclofenac [cytosol] => 4-Hydroxydiclofenac [extracellular space]. beta-glucuronidase reaction product export 4-Hydroxydiclofenac, no gene assigned.
- 4-Hydroxybenzyl Ketoprofen Glucuronide [extracellular space] + H+ [extracellular space] => 4-Hydroxybenzyl Ketoprofen Glucuronide [cytosol] + H+ [cytosol]. Glucuronate transport in via proton symport 4-Hydroxybenzyl Ketoprofen Glucuronide, no gene assigned.
- 4-Hydroxybenzyl Ketoprofen [cytosol] => 4-Hydroxybenzyl Ketoprofen [extracellular space]. beta-glucuronidase reaction product export 4-Hydroxybenzyl Ketoprofen, no gene assigned.
- 4-Hydroxy Levamisole Glucuronide [extracellular space] + H+ [extracellular space] => 4-Hydroxy Levamisole Glucuronide [cytosol] + H+ [cytosol]. Glucuronate transport in via proton symport 4-Hydroxy Levamisole Glucuronide, no gene assigned.
- 4-Hydroxy Levamisole (M1) [cytosol] => 4-Hydroxy Levamisole (M1) [extracellular space]. beta-glucuronidase reaction product export 4-Hydroxy Levamisole (M1), no gene assigned.
- 4-Hydroxymethamphetamine Glucuronide [extracellular space] + H+ [extracellular space] => 4-Hydroxymethamphetamine Glucuronide [cytosol] + H+ [cytosol]. Glucuronate transport in via proton symport 4-Hydroxymethamphetamine Glucuronide, no gene assigned.
- 4-Hydroxymethamphetamine [cytosol] => 4-Hydroxymethamphetamine [extracellular space]. beta-glucuronidase reaction product export 4-Hydroxymethamphetamine, no gene assigned.
- 4-Hydroxypropranolol Glucuronide [extracellular space] + H+ [extracellular space] => 4-Hydroxypropranolol Glucuronide [cytosol] + H+ [cytosol]. Glucuronate transport in via proton symport 4-Hydroxypropranolol Glucuronide, no gene assigned.
- 4-Hydroxypropanolol [cytosol] => 4-Hydroxypropanolol [extracellular space]. beta-glucuronidase reaction product export 4-Hydroxypropanolol, no gene assigned.
- 4-Hydroxy Triazolam Glucuronide [extracellular space] + H+ [extracellular space] => 4-Hydroxy Triazolam Glucuronide [cytosol] + H+ [cytosol]. Glucuronate transport in via proton symport 4-Hydroxy Triazolam Glucuronide, no gene assigned.
- 4-Hydroxytriazolam [cytosol] => 4-Hydroxytriazolam [extracellular space]. beta-glucuronidase reaction product export 4-Hydroxytriazolam, no gene assigned.
- 4-Hydroxyvoriconazole Glucuronide [extracellular space] + H+ [extracellular space] => 4-Hydroxyvoriconazole Glucuronide [cytosol] + H+ [cytosol]. Glucuronate transport in via proton symport 4-Hydroxyvoriconazole Glucuronide, no gene assigned.
- 4-Hydroxyvoriconazole [cytosol] => 4-Hydroxyvoriconazole [extracellular space]. beta-glucuronidase reaction product export 4-Hydroxyvoriconazole, no gene assigned.
- 5-Fluorouracil [extracellular space] <=> 5-Fluorouracil [cytosol]. 5-Fluorouracil transport via Faciliated Diffusion, no gene assigned.
- 5-hydroxy-fluvastatin-glucuronide [extracellular space] + H+ [extracellular space] => 5-hydroxy-fluvastatin-glucuronide [cytosol] + H+ [cytosol]. Glucuronate transport in via proton symport 5-hydroxy-fluvastatin-glucuronide, no gene assigned.
- 5-hydroxy-fluvastatin [cytosol] => 5-hydroxy-fluvastatin [extracellular space]. beta-glucuronidase reaction product export 5-hydroxy-fluvastatin, no gene assigned.
- 5-Hydroxy-Sulfapyridine-O-Glucuronide [extracellular space] + H+ [extracellular space] => 5-Hydroxy-Sulfapyridine-O-Glucuronide [cytosol] + H+ [cytosol]. Glucuronate transport in via proton symport 5-Hydroxy-Sulfapyridine-O-Glucuronide, no gene assigned.
- 5-Hydroxy-Sulfapyridine [cytosol] => 5-Hydroxy-Sulfapyridine [extracellular space]. beta-glucuronidase reaction product export 5-Hydroxy-Sulfapyridine, no gene assigned.
- 6-beta-OH-gliclazide-glucuronide [extracellular space] + H+ [extracellular space] => 6-beta-OH-gliclazide-glucuronide [cytosol] + H+ [cytosol]. Glucuronate transport in via proton symport 6-beta-OH-gliclazide-glucuronide, no gene assigned.
- 6-beta-OH-gliclazide [cytosol] => 6-beta-OH-gliclazide [extracellular space]. beta-glucuronidase reaction product export 6-beta-OH-gliclazide, no gene assigned.
- 6-hydroxy-fluvastatin-glucuronide [extracellular space] + H+ [extracellular space] => 6-hydroxy-fluvastatin-glucuronide [cytosol] + H+ [cytosol]. Glucuronate transport in via proton symport 6-hydroxy-fluvastatin-glucuronide, no gene assigned.
- 6-hydroxy-fluvastatin [cytosol] => 6-hydroxy-fluvastatin [extracellular space]. beta-glucuronidase reaction product export 6-hydroxy-fluvastatin, no gene assigned.
- 7-beta-OH-gliclazide-glucuronide [extracellular space] + H+ [extracellular space] => 7-beta-OH-gliclazide-glucuronide [cytosol] + H+ [cytosol]. Glucuronate transport in via proton symport (in),7-beta-OH-gliclazide-glucuronide, no gene assigned.
- 7-beta-OH-gliclazide [cytosol] => 7-beta-OH-gliclazide [extracellular space]. beta-glucuronidase reaction product export,7-beta-OH-gliclazide, no gene assigned.
- 7-hydroxy-Efavirenz Glucuronide [extracellular space] + H+ [extracellular space] => 7-hydroxy-Efavirenz Glucuronide [cytosol] + H+ [cytosol]. Glucuronate transport in via proton symport 7-hydroxy-Efavirenz Glucuronide, no gene assigned.
- 7-hydroxy-Efavirenz [cytosol] => 7-hydroxy-Efavirenz [extracellular space]. beta-glucuronidase reaction product export 7-hydroxy-Efavirenz, no gene assigned.
- 8,14-Dihydroxyefavirenz Glucuronide [extracellular space] + H+ [extracellular space] => 8,14-Dihydroxyefavirenz Glucuronide [cytosol] + H+ [cytosol]. Glucuronate transport in via proton symport 8 14-Dihydroxyefavirenz Glucuronide, no gene assigned.
- 8,14-Dihydroxyefavirenz [cytosol] => 8,14-Dihydroxyefavirenz [extracellular space]. beta-glucuronidase reaction product export 8 14-Dihydroxyefavirenz, no gene assigned.
- 8-hydroxy-Efavirenz Glucuronide [extracellular space] + H+ [extracellular space] => 8-hydroxy-Efavirenz Glucuronide [cytosol] + H+ [cytosol]. Glucuronate transport in via proton symport 8-hydroxy-Efavirenz Glucuronide, no gene assigned.
- 8-hydroxy-Efavirenz [cytosol] => 8-hydroxy-Efavirenz [extracellular space]. beta-glucuronidase reaction product export 8-hydroxy-Efavirenz, no gene assigned.
- Acetaldehyde [extracellular space] <=> Acetaldehyde [cytosol]. Acetaldehyde Reversible Transport, no gene assigned.
- N-acetyl-D-glucosamine [extracellular space] + H+ [extracellular space] => N-acetyl-D-glucosamine [cytosol] + H+ [cytosol]. N-acetylglucosamine transport via proton symport irreversible, no gene assigned.
- N-acetyl-D-glucosamine [extracellular space] + Phosphoenolpyruvate [cytosol] => N-acetyl-D-glucosamine 6-phosphate(2-) [cytosol] + Pyruvate [cytosol]. N-Acetyl-D-glucosamine transport via PEP:Pyr PTS (EC 2.7.1.69), encoded by (Q9E_RS17585 or Q9E_RS06160 or Q9E_RS17590) and (Q9E_RS17585 or Q9E_RS06160 or Q9E_RS17590) and unknown gene and Q9E_RS12940.
- H+ [extracellular space] + Pyruvate [extracellular space] <=> H+ [cytosol] + Pyruvate [cytosol]. Transport of Pyruvate Reversible via Proton Symport, no gene assigned.
- Acetaminophen glucuronide [extracellular space] + H+ [extracellular space] => Acetaminophen glucuronide [cytosol] + H+ [cytosol]. Glucuronate transport in via proton symport Acetaminophen glucuronide, no gene assigned.
- Acetaminophen Glucuronide [extracellular space] + H+ [extracellular space] => Acetaminophen Glucuronide [cytosol] + H+ [cytosol]. Glucuronate transport in via proton symport Acetaminophen Glucuronide, no gene assigned.
- acetaminophen/ paracetamol [cytosol] => acetaminophen/ paracetamol [extracellular space]. beta-glucuronidase reaction product export Acetaminophen, no gene assigned.
- (R)-Acetoin [extracellular space] <=> (R)-Acetoin [cytosol]. R acetoin diffusion, no gene assigned.
- Acetyl 4-Aminobenzoylglycine Glucuronide [extracellular space] + H+ [extracellular space] => Acetyl 4-Aminobenzoylglycine Glucuronide [cytosol] + H+ [cytosol]. Glucuronate transport in via proton symport Acetyl 4-Aminobenzoylglycine Glucuronide, no gene assigned.
- Acetyl 4-Aminobenzoylglycine [cytosol] => Acetyl 4-Aminobenzoylglycine [extracellular space]. beta-glucuronidase reaction product export Acetyl 4-Aminobenzoylglycine, no gene assigned.
- Acetate [extracellular space] <=> Acetate [cytosol]. acetate transporter, no gene assigned.
- Adenine [extracellular space] + H+ [extracellular space] => Adenine [cytosol] + H+ [cytosol]. adenine transport in via proton symport, no gene assigned.
- Adenosine [extracellular space] + H+ [extracellular space] <=> Adenosine [cytosol] + H+ [cytosol]. Adenosine Transport Cnt3, no gene assigned.
- Adenosylcobalamin [extracellular space] + ATP [cytosol] + H2O [cytosol] => Adenosylcobalamin [cytosol] + ADP [cytosol] + H+ [cytosol] + phosphate [cytosol]. Adenosylcobalamin transport via ABC system, encoded by 1151192.3.542_54.peg or 1151192.3.543_56.peg or 1151192.3.544_55.peg.
- L-alanyl-L-aspartate [extracellular space] + ATP [cytosol] + H2O [cytosol] => ADP [cytosol] + L-alanyl-L-aspartate [cytosol] + H+ [cytosol] + phosphate [cytosol]. L-alanyl-L-aspartate transport via ABC system, encoded by (Q9E_RS15660 or Q9E_RS13870) or (Q9E_RS13860 or Q9E_RS15670) or (Q9E_RS13865 or Q9E_RS15655) or (Q9E_RS18430 or Q9E_RS11835 or Q9E_RS07525 or Q9E_RS13390 or Q9E_RS15905 or Q9E_RS15755 or Q9E_RS04115 or Q9E_RS15675 or Q9E_RS13845 or Q9E_RS06150).
- L-alanyl-L-glutamine [extracellular space] + ATP [cytosol] + H2O [cytosol] => ADP [cytosol] + L-alanyl-L-glutamine [cytosol] + H+ [cytosol] + phosphate [cytosol]. L-alanyl-L-glutamine transport via ABC system, encoded by (Q9E_RS13870 or Q9E_RS15660) or (Q9E_RS15670 or Q9E_RS13860) or (Q9E_RS15655 or Q9E_RS13865) or (Q9E_RS06150 or Q9E_RS15755 or Q9E_RS04115 or Q9E_RS13845 or Q9E_RS15675 or Q9E_RS15905 or Q9E_RS13390 or Q9E_RS11835 or Q9E_RS07525 or Q9E_RS18430).
- L-alanyl-L-glutamate [extracellular space] + ATP [cytosol] + H2O [cytosol] => ADP [cytosol] + L-alanyl-L-glutamate [cytosol] + H+ [cytosol] + phosphate [cytosol]. L-alanyl-L-glutamate transport via ABC system, encoded by (Q9E_RS15660 or Q9E_RS13870) or (Q9E_RS15670 or Q9E_RS13860) or (Q9E_RS15655 or Q9E_RS13865) or (Q9E_RS13390 or Q9E_RS15905 or Q9E_RS04115 or Q9E_RS13845 or Q9E_RS15675 or Q9E_RS15755 or Q9E_RS06150 or Q9E_RS18430 or Q9E_RS11835 or Q9E_RS07525).
- L-alanylglycine [extracellular space] + ATP [cytosol] + H2O [cytosol] => ADP [cytosol] + L-alanylglycine [cytosol] + H+ [cytosol] + phosphate [cytosol]. L-alanylglycine transport via ABC system, encoded by (Q9E_RS15660 or Q9E_RS13870) or (Q9E_RS13860 or Q9E_RS15670) or (Q9E_RS15655 or Q9E_RS13865) or (Q9E_RS07525 or Q9E_RS11835 or Q9E_RS18430 or Q9E_RS15905 or Q9E_RS13390 or Q9E_RS06150 or Q9E_RS15755 or Q9E_RS13845 or Q9E_RS15675 or Q9E_RS04115).
- L-alanyl-L-histidine [extracellular space] + ATP [cytosol] + H2O [cytosol] => ADP [cytosol] + L-alanyl-L-histidine [cytosol] + H+ [cytosol] + phosphate [cytosol]. L-alanyl-L-histidine transport via ABC system, encoded by (Q9E_RS13870 or Q9E_RS15660) or (Q9E_RS15670 or Q9E_RS13860) or (Q9E_RS15655 or Q9E_RS13865) or (Q9E_RS18430 or Q9E_RS11835 or Q9E_RS07525 or Q9E_RS15755 or Q9E_RS13845 or Q9E_RS04115 or Q9E_RS15675 or Q9E_RS06150 or Q9E_RS13390 or Q9E_RS15905).
- L-alanyl-L-leucine [extracellular space] + ATP [cytosol] + H2O [cytosol] => ADP [cytosol] + L-alanyl-L-leucine [cytosol] + H+ [cytosol] + phosphate [cytosol]. L-alanyl-L-leucine transport via ABC system, encoded by (Q9E_RS15660 or Q9E_RS13870) or (Q9E_RS15670 or Q9E_RS13860) or (Q9E_RS13865 or Q9E_RS15655) or (Q9E_RS18430 or Q9E_RS11835 or Q9E_RS07525 or Q9E_RS13390 or Q9E_RS15905 or Q9E_RS15755 or Q9E_RS13845 or Q9E_RS15675 or Q9E_RS04115 or Q9E_RS06150).
- L-alanine [extracellular space] <=> L-alanine [cytosol]. Transport of Alanine via Pat4, encoded by 1151192.3.97.peg.
- L-alanyl-L-threonine [extracellular space] + ATP [cytosol] + H2O [cytosol] => ADP [cytosol] + L-alanyl-L-threonine [cytosol] + H+ [cytosol] + phosphate [cytosol]. L-alanyl-L-threonine transport via ABC system, encoded by (Q9E_RS13870 or Q9E_RS15660) or (Q9E_RS13860 or Q9E_RS15670) or (Q9E_RS13865 or Q9E_RS15655) or (Q9E_RS13390 or Q9E_RS15905 or Q9E_RS15755 or Q9E_RS13845 or Q9E_RS04115 or Q9E_RS15675 or Q9E_RS06150 or Q9E_RS18430 or Q9E_RS07525 or Q9E_RS11835).
- Allantoin [extracellular space] + H+ [extracellular space] <=> Allantoin [cytosol] + H+ [cytosol]. Allatoin transport in via proton symport, encoded by Q9E_RS14670 or Q9E_RS16105.
- 4-Hydroxyalprazolam Glucuronide [extracellular space] + H+ [extracellular space] => 4-Hydroxyalprazolam Glucuronide [cytosol] + H+ [cytosol]. Glucuronate transport in via proton symport 4-Hydroxyalprazolam Glucuronide, no gene assigned.
- 4-Hydroxyalprazolam [cytosol] => 4-Hydroxyalprazolam [extracellular space]. beta-glucuronidase reaction product export 4-Hydroxyalprazolam, no gene assigned.
- Alpha-Hydroxyalprazolam Glucuronide [extracellular space] + H+ [extracellular space] => Alpha-Hydroxyalprazolam Glucuronide [cytosol] + H+ [cytosol]. Glucuronate transport in via proton symport Alpha-Hydroxyalprazolam Glucuronide, no gene assigned.
- Alpha-Hydroxyalprazolam [cytosol] => Alpha-Hydroxyalprazolam [extracellular space]. beta-glucuronidase reaction product export Alpha-Hydroxyalprazolam, no gene assigned.
- Desmethylalfentanil Glucuronide (AM14 Glucuronide) [extracellular space] + H+ [extracellular space] => Desmethylalfentanil Glucuronide (AM14 Glucuronide) [cytosol] + H+ [cytosol]. Glucuronate transport in via proton symport Desmethylalfentanil Glucuronide (AM14 Glucuronide), no gene assigned.
- Desmethylalfentanil (AM14) [cytosol] => Desmethylalfentanil (AM14) [extracellular space]. beta-glucuronidase reaction product export Desmethylalfentanil (AM14), no gene assigned.
- AM1c (cyclosporine) [cytosol] => AM1c (cyclosporine) [extracellular space]. beta-glucuronidase reaction product export AM1c (cyclosporine), no gene assigned.
- AM1c-glucuronide (cyclosporine) [extracellular space] + H+ [extracellular space] => AM1c-glucuronide (cyclosporine) [cytosol] + H+ [cytosol]. Glucuronate transport in via proton symport AM1c-glucuronide (cyclosporine), no gene assigned.
- N-(4-Hydroxyphenyl)Propanamide Glucuronide (AM5 Glucuronide) [extracellular space] + H+ [extracellular space] => N-(4-Hydroxyphenyl)Propanamide Glucuronide (AM5 Glucuronide) [cytosol] + H+ [cytosol]. Glucuronate transport in via proton symport N-(4-Hydroxyphenyl)Propanamide Glucuronide (AM5 Glucuronide), no gene assigned.
- N-(4-Hydroxyphenyl)Propanamide (AM5) [cytosol] => N-(4-Hydroxyphenyl)Propanamide (AM5) [extracellular space]. beta-glucuronidase reaction product export N-(4-Hydroxyphenyl)Propanamide (AM5), no gene assigned.
- Desmethylnoralfentanil Glucuronide (AM6 Glucuronide) [extracellular space] + H+ [extracellular space] => Desmethylnoralfentanil Glucuronide (AM6 Glucuronide) [cytosol] + H+ [cytosol]. Glucuronate transport in via proton symport Desmethylnoralfentanil Glucuronide (AM6 Glucuronide), no gene assigned.
- Desmethylnoralfentanil (AM6) [cytosol] => Desmethylnoralfentanil (AM6) [extracellular space]. beta-glucuronidase reaction product export Desmethylnoralfentanil (AM6), no gene assigned.
- Carboxylamiodarone Glucuronide (M19) [extracellular space] + H+ [extracellular space] => Carboxylamiodarone Glucuronide (M19) [cytosol] + H+ [cytosol]. Glucuronate transport in via proton symport Carboxylamiodarone Glucuronide (M19), no gene assigned.
- Carboxylamiodarone (M12) [cytosol] => Carboxylamiodarone (M12) [extracellular space]. beta-glucuronidase reaction product export Carboxylamiodarone (M12), no gene assigned.
- Amiodarone Glucuronide (M16) [extracellular space] + H+ [extracellular space] => Amiodarone Glucuronide (M16) [cytosol] + H+ [cytosol]. Glucuronate transport in via proton symport Amiodarone Glucuronide (M16), no gene assigned.
- Amiodarone [cytosol] => Amiodarone [extracellular space]. beta-glucuronidase reaction product export Amiodarone, no gene assigned.
- Amantadine M6 Glucuronide [extracellular space] + H+ [extracellular space] => Amantadine M6 Glucuronide [cytosol] + H+ [cytosol]. Glucuronate transport in via proton symport Amantadine M6 Glucuronide, no gene assigned.
- Oxidation Product Of M3 M6 [cytosol] => Oxidation Product Of M3 M6 [extracellular space]. beta-glucuronidase reaction product export Oxidation Product Of M3 M6, no gene assigned.
- 4-Aminobenzoylglycine Glucuronide [extracellular space] + H+ [extracellular space] => 4-Aminobenzoylglycine Glucuronide [cytosol] + H+ [cytosol]. Glucuronate transport in via proton symport 4-Aminobenzoylglycine Glucuronide, no gene assigned.
- 4-Aminobenzoylglycine [cytosol] => 4-Aminobenzoylglycine [extracellular space]. beta-glucuronidase reaction product export 4-Aminobenzoylglycine, no gene assigned.
- Arbutin [extracellular space] + Phosphoenolpyruvate [cytosol] => Arbutin 6-phosphate [cytosol] + Pyruvate [cytosol]. arbutin transport via PEP:Pyr PTS, encoded by unknown gene and (Q9E_RS11245 or Q9E_RS06615 or Q9E_RS16595) and (Q9E_RS06615 or Q9E_RS11245 or Q9E_RS16595) and (Q9E_RS06615 or Q9E_RS11245 or Q9E_RS16595) and Q9E_RS12940.
- L-arabinose [extracellular space] + ATP [cytosol] + H2O [cytosol] => ADP [cytosol] + L-arabinose [cytosol] + H+ [cytosol] + phosphate [cytosol]. L-arabinose transport via ABC system (EC 3.6.3.17), encoded by (Q9E_RS09640 and Q9E_RS09635 and Q9E_RS09645) or Q9E_RS14000.
- L-arginine [extracellular space] + ATP [cytosol] + H2O [cytosol] => ADP [cytosol] + L-arginine [cytosol] + H+ [cytosol] + phosphate [cytosol]. L-arginine transport via ABC system (EC 3.6.3.21), encoded by 1151192.3.1964_30.peg.
- L-arginine [extracellular space] + Ornithine [cytosol] <=> L-arginine [cytosol] + Ornithine [extracellular space]. Y+Lat2 Utilized Transport, encoded by 1151192.3.2905.peg or 1151192.3.846.peg.
- L-arginine [extracellular space] + H+ [extracellular space] => L-arginine [cytosol] + H+ [cytosol]. L arginine transport in via proton symport, no gene assigned.
- Arsenobetaine [extracellular space] + ATP [cytosol] + H2O [cytosol] => ADP [cytosol] + Arsenobetaine [cytosol] + H+ [cytosol] + phosphate [cytosol]. arsenobetaine transport in via ABC system, encoded by Q9E_RS11440 and Q9E_RS11435 and Q9E_RS11440.
- L-asparagine [extracellular space] + H+ [extracellular space] <=> L-asparagine [cytosol] + H+ [cytosol]. L-asparagine reversible transport via proton symport, no gene assigned.
- L-aspartate [extracellular space] + H+ [extracellular space] <=> L-aspartate [cytosol] + H+ [cytosol]. L-aspartate reversible transport via proton symport, no gene assigned.
- atorvastatin-acid [cytosol] => atorvastatin-acid [extracellular space]. beta-glucuronidase reaction product export atorvastatin-acid, no gene assigned.
- atorvastatin-acyl-glucuronide / G2 [extracellular space] + H+ [extracellular space] => atorvastatin-acyl-glucuronide / G2 [cytosol] + H+ [cytosol]. Glucuronate transport in via proton symport atorvastatin-acyl-glucuronide / G2, no gene assigned.
- atorvastatin-ether-glucuronide -G1 [extracellular space] + H+ [extracellular space] => atorvastatin-ether-glucuronide -G1 [cytosol] + H+ [cytosol]. Glucuronate transport in via proton symport atorvastatin-ether-glucuronide -G1, no gene assigned.
- atorvastatin-lactone-ether-glucuronide / G3 [extracellular space] + H+ [extracellular space] => atorvastatin-lactone-ether-glucuronide / G3 [cytosol] + H+ [cytosol]. Glucuronate transport in via proton symport atorvastatin-lactone-ether-glucuronide / G3, no gene assigned.
- atorvastatin-lactone [cytosol] => atorvastatin-lactone [extracellular space]. beta-glucuronidase reaction product export atorvastatin-lactone, no gene assigned.
- Bis-(P-Hydroxy-Phenyl)-Pyridyl-2-Methane Glucuronide [extracellular space] + H+ [extracellular space] => Bis-(P-Hydroxy-Phenyl)-Pyridyl-2-Methane Glucuronide [cytosol] + H+ [cytosol]. Glucuronate transport in via proton symport Bis-(P-Hydroxy-Phenyl)-Pyridyl-2-Methane Glucuronide, no gene assigned.
- (Bis-(P-Hydroxyphenyl)-Pyridyl-2-Methane [cytosol] => (Bis-(P-Hydroxyphenyl)-Pyridyl-2-Methane [extracellular space]. beta-glucuronidase reaction product export (Bis-(P-Hydroxyphenyl)-Pyridyl-2-Methane, no gene assigned.
- BILR 355 [cytosol] => BILR 355 [extracellular space]. beta-glucuronidase reaction product export BILR 355, no gene assigned.
- BILR M10 [extracellular space] + H+ [extracellular space] => BILR M10 [cytosol] + H+ [cytosol]. Glucuronate transport in via proton symport BILR M10, no gene assigned.
- BILR M12 [extracellular space] + H+ [extracellular space] => BILR M12 [cytosol] + H+ [cytosol]. Glucuronate transport in via proton symport BILR M12, no gene assigned.
- BILR M14 [cytosol] => BILR M14 [extracellular space]. beta-glucuronidase reaction product export BILR M14, no gene assigned.
- BILR M15 [extracellular space] + H+ [extracellular space] => BILR M15 [cytosol] + H+ [cytosol]. Glucuronate transport in via proton symport BILR M15, no gene assigned.
- BILR M16 [extracellular space] + H+ [extracellular space] => BILR M16 [cytosol] + H+ [cytosol]. Glucuronate transport in via proton symport BILR M16, no gene assigned.
- BILR M7 [cytosol] => BILR M7 [extracellular space]. beta-glucuronidase reaction product export BILR M7, no gene assigned.
- Bosentan Glucuronide [extracellular space] + H+ [extracellular space] => Bosentan Glucuronide [cytosol] + H+ [cytosol]. Glucuronate transport in via proton symport Bosentan Glucuronide, no gene assigned.
- Bosentan [cytosol] => Bosentan [extracellular space]. beta-glucuronidase reaction product export Bosentan, no gene assigned.
- Benzoic Acid Glucuronide [extracellular space] + H+ [extracellular space] => Benzoic Acid Glucuronide [cytosol] + H+ [cytosol]. Glucuronate transport in via proton symport Benzoic Acid Glucuronide, no gene assigned.
- benzoate [cytosol] => benzoate [extracellular space]. beta-glucuronidase reaction product export Benzoate, no gene assigned.
- S-carboxy ibuprofen glucuronide [extracellular space] + H+ [extracellular space] => S-carboxy ibuprofen glucuronide [cytosol] + H+ [cytosol]. Glucuronate transport in via proton symport (in),S-carboxy ibuprofen glucuronide, no gene assigned.
- S-carboxy ibuprofen [cytosol] => S-carboxy ibuprofen [extracellular space]. beta-glucuronidase reaction product export,S-carboxy ibuprofen, no gene assigned.
- calcium(2+) [extracellular space] + H+ [cytosol] => calcium(2+) [cytosol] + H+ [extracellular space]. Calcium transport via proton antiport, irreversible, no gene assigned.
- ATP [cytosol] + Cob(I)alamin [extracellular space] + H2O [cytosol] => ADP [cytosol] + Cob(I)alamin [cytosol] + H+ [cytosol] + phosphate [cytosol]. Cob(1)alamin transport via ABC system (EC 3.6.3.33), encoded by unknown gene and Q9E_RS06790 and Q9E_RS06795 and Q9E_RS06800.
- ATP [cytosol] + Cob(II)alamin [extracellular space] + H2O [cytosol] => ADP [cytosol] + Cob(II)alamin [cytosol] + H+ [cytosol] + phosphate [cytosol]. Cob(II)alamin transport via ABC system, encoded by Q9E_RS06800 and Q9E_RS06795 and Q9E_RS06790.
- Carbamazepine Glucuronide [extracellular space] + H+ [extracellular space] => Carbamazepine Glucuronide [cytosol] + H+ [cytosol]. Glucuronate transport in via proton symport Carbamazepine Glucuronide, no gene assigned.
- Carbamazepine [cytosol] => Carbamazepine [extracellular space]. beta-glucuronidase reaction product export Carbamazepine, no gene assigned.
- ATP [cytosol] + Cadmium [cytosol] + H2O [cytosol] => ADP [cytosol] + Cadmium [extracellular space] + H+ [cytosol] + phosphate [cytosol]. cadmium transport out via ABC system (EC 3.6.3.3, 3.6.3.46), encoded by Q9E_RS05955 or Q9E_RS13690 or Q9E_RS13165 or Q9E_RS11365.
- CD6168 Glucuronide [extracellular space] + H+ [extracellular space] => CD6168 Glucuronide [cytosol] + H+ [cytosol]. Glucuronate transport in via proton symport CD6168 Glucuronide, no gene assigned.
- CD6168 [cytosol] => CD6168 [extracellular space]. beta-glucuronidase reaction product export CD6168, no gene assigned.
- cellobiose [extracellular space] + Phosphoenolpyruvate [cytosol] => 6-Phospho-beta-D-glucosyl-(1,4)-D-glucose [cytosol] + Pyruvate [cytosol]. cellobiose transport via PEPPyr PTS, encoded by ((Q9E_RS14360 or Q9E_RS16700 or Q9E_RS13520 or Q9E_RS14875 or Q9E_RS06250 or Q9E_RS04820 or Q9E_RS14390 or Q9E_RS18270) and Q9E_RS14385) or (Q9E_RS14355 or Q9E_RS14380 or Q9E_RS07420 or Q9E_RS04815).
- ATP [cytosol] + L-cysteinylglycine [extracellular space] + H2O [cytosol] => ADP [cytosol] + L-cysteinylglycine [cytosol] + H+ [cytosol] + phosphate [cytosol]. L-cysteinylglycine transport via ABC system, encoded by (Q9E_RS13870 or Q9E_RS15660) or (Q9E_RS13860 or Q9E_RS15670) or (Q9E_RS13865 or Q9E_RS15655) or (Q9E_RS18430 or Q9E_RS11835 or Q9E_RS07525 or Q9E_RS04115 or Q9E_RS13845 or Q9E_RS15675 or Q9E_RS15755 or Q9E_RS06150 or Q9E_RS13390 or Q9E_RS15905).
- Chloramphenicol 3-Glucuronide [extracellular space] + H+ [extracellular space] => Chloramphenicol 3-Glucuronide [cytosol] + H+ [cytosol]. Glucuronate transport in via proton symport Chloramphenicol 3-Glucuronide, no gene assigned.
- ATP [cytosol] + Choline [extracellular space] + H2O [cytosol] => ADP [cytosol] + Choline [cytosol] + H+ [cytosol] + phosphate [cytosol]. choline transport via ABC system, encoded by Q9E_RS13650 and Q9E_RS13645 and Q9E_RS13640 and Q9E_RS13655.
- ATP [cytosol] + Choline sulfate [extracellular space] + H2O [cytosol] => ADP [cytosol] + Choline sulfate [cytosol] + H+ [cytosol] + phosphate [cytosol]. Choline ABC transport, encoded by Q9E_RS13655 and Q9E_RS13640 and Q9E_RS13650 and Q9E_RS13645.
- Citrate [extracellular space] + H+ [extracellular space] => Citrate [cytosol] + H+ [cytosol]. citrate transport in via proton symport, no gene assigned.
- Carboxycelecoxib Glucuronide [extracellular space] + H+ [extracellular space] => Carboxycelecoxib Glucuronide [cytosol] + H+ [cytosol]. Glucuronate transport in via proton symport Carboxycelecoxib Glucuronide, no gene assigned.
- Carboxycelecoxib [cytosol] => Carboxycelecoxib [extracellular space]. beta-glucuronidase reaction product export Carboxycelecoxib, no gene assigned.
- Celecoxib Glucuronide [extracellular space] + H+ [extracellular space] => Celecoxib Glucuronide [cytosol] + H+ [cytosol]. Glucuronate transport in via proton symport Celecoxib Glucuronide, no gene assigned.
- Celecoxib [cytosol] => Celecoxib [extracellular space]. beta-glucuronidase reaction product export Celecoxib, no gene assigned.
- Clopidogrel Carboxylic Acid [cytosol] => Clopidogrel Carboxylic Acid [extracellular space]. beta-glucuronidase reaction product export Clopidogrel Carboxylic Acid, no gene assigned.
- Clopidogrel Acyl-Beta-D-Glucuronide [extracellular space] + H+ [extracellular space] => Clopidogrel Acyl-Beta-D-Glucuronide [cytosol] + H+ [cytosol]. Glucuronate transport in via proton symport Clopidogrel Acyl-Beta-D-Glucuronide, no gene assigned.
- CO2 [extracellular space] <=> CO2 [cytosol]. CO2 Transporter via Diffusion, no gene assigned.
- Co2+ [cytosol] <=> Co2+ [extracellular space]. cobalt transport in/out via permease (no H+), encoded by Q9E_RS14230.
- ATP [cytosol] + L-Carnitine [extracellular space] + H2O [cytosol] => ADP [cytosol] + L-Carnitine [cytosol] + H+ [cytosol] + phosphate [cytosol]. L-carnitine transport via ABC system, encoded by Q9E_RS13655 and Q9E_RS13645 and Q9E_RS13650 and Q9E_RS13640.
- cerivastatin-M1 [cytosol] => cerivastatin-M1 [extracellular space]. beta-glucuronidase reaction product export cerivastatin-M1, no gene assigned.
- cerivastatin-M23 [cytosol] => cerivastatin-M23 [extracellular space]. beta-glucuronidase reaction product export cerivastatin-M23, no gene assigned.
- cytosine [extracellular space] + H+ [extracellular space] => cytosine [cytosol] + H+ [cytosol]. cytosine transport in via proton symport, encoded by Q9E_RS14670.
- ATP [cytosol] + crotonobetaine [extracellular space] + H2O [cytosol] => ADP [cytosol] + crotonobetaine [cytosol] + H+ [cytosol] + phosphate [cytosol]. Crotono-betaine ABC transport, encoded by Q9E_RS11440 and Q9E_RS11435 and Q9E_RS11440.
- cerivastatin-M1-glucuronide [extracellular space] + H+ [extracellular space] => cerivastatin-M1-glucuronide [cytosol] + H+ [cytosol]. Glucuronate transport in via proton symport cerivastatin-M1-glucuronide, no gene assigned.
- cerivastatin-M23-glucuronide [extracellular space] + H+ [extracellular space] => cerivastatin-M23-glucuronide [cytosol] + H+ [cytosol]. Glucuronate transport in via proton symport cerivastatin-M23-glucuronide, no gene assigned.
- L-cysteine [extracellular space] + H+ [extracellular space] <=> L-cysteine [cytosol] + H+ [cytosol]. L-cysteine reversible transport via proton symport, no gene assigned.